Valine, leucine and isoleucine degradation in Listeria monocytogenes SLCC2378
Subsystem of Path2Models BMID000000142177, a genome-scale metabolic model of Listeria monocytogenes SLCC2378. It holds 19 reactions and 12 genes.
The model assigns no subsystems; reactions are grouped by the KEGG pathway of their KEGG reaction, so a group may be only a fragment of its pathway. Arrows are two-way because the pipeline did not curate directions.

1. acetyl-CoA:acetoacetyl-CoA C-acetyltransferase (thioester-hydrolysing, carboxymethyl-forming), EC 2.3.3.10, 4.1.3.5
   H(+) + CoA + (3S)-3-hydroxy-3-methylglutaryl-CoA(5-) ⇌ acetoacetyl-CoA(4-) + H2O + acetyl-CoA(4-)  (intracellular)
   Genes: LMOSLCC2378_1431

2. Acetyl-CoA:acetyl-CoA C-acetyltransferase, EC 2.3.1.16, 2.3.1.9
   CoA + acetoacetyl-CoA(4-) ⇌ 2 acetyl-CoA(4-)  (intracellular)
   Genes: LMOSLCC2378_1430

3. R07599, EC 1.2.4.4
   2 H(+) + 3-methyl-2-oxobutanoate + Thiamine diphosphate ⇌ CO(2) + 2-Methyl-1-hydroxypropyl-TPP  (intracellular)
   Genes: LMOSLCC2378_1385 or LMOSLCC2378_1386

4. R07600, EC 1.2.4.4
   H(+) + [Dihydrolipoyllysine-residue (2-methylpropanoyl)transferase] S-(2-methylpropanoyl)dihydrolipoyllysine + Thiamine diphosphate ⇌ 2-Methyl-1-hydroxypropyl-TPP + Enzyme N6-(lipoyl)lysine  (intracellular)
   Genes: LMOSLCC2378_1385 or LMOSLCC2378_1386

5. enzyme N6-(dihydrolipoyl)lysine:NAD+ oxidoreductase, EC 1.8.1.4
   H(+) + NADH(2-) + Enzyme N6-(lipoyl)lysine ⇌ dihydrolipoylprotein + NAD(+)  (intracellular)
   Genes: LMOSLCC2378_1073 or LMOSLCC2378_1384 or LMOSLCC2378_1385 or LMOSLCC2378_1386 or LMOSLCC2378_1387 or LMOSLCC2378_1070 or LMOSLCC2378_1071 or LMOSLCC2378_1072

6. (S)-2-methylbutanoyl-CoA:enzyme N6-(dihydrolipoyl)lysine S-(2-methylbutanoyl)transferase, EC 2.3.1.168
   dihydrolipoylprotein + 2-methylbutanoyl-CoA ⇌ CoA + [Dihydrolipoyllysine-residue (2-methylpropanoyl)transferase] S-(2-methylbutanoyl)dihydrolipoyllysine  (intracellular)
   Genes: LMOSLCC2378_1387 or LMOSLCC2378_1073 or LMOSLCC2378_1384 or LMOSLCC2378_1385 or LMOSLCC2378_1386

7. R07604, EC 1.2.4.4
   H(+) + [Dihydrolipoyllysine-residue (2-methylpropanoyl)transferase] S-(2-methylbutanoyl)dihydrolipoyllysine + Thiamine diphosphate ⇌ 2-Methyl-1-hydroxybutyl-TPP + Enzyme N6-(lipoyl)lysine  (intracellular)
   Genes: LMOSLCC2378_1385 or LMOSLCC2378_1386 or LMOSLCC2378_1073 or LMOSLCC2378_1384 or LMOSLCC2378_1387

8. R07603, EC 1.2.4.4
   2 H(+) + (S)-3-methyl-2-oxovalerate + Thiamine diphosphate ⇌ CO(2) + 2-Methyl-1-hydroxybutyl-TPP  (intracellular)
   Genes: LMOSLCC2378_1385 or LMOSLCC2378_1386 or LMOSLCC2378_1073 or LMOSLCC2378_1384 or LMOSLCC2378_1387

9. (S)-Methylmalonate semialdehyde:NAD+ oxidoreductase (CoA-propanoylating), EC 1.2.1.27
   CoA + NAD(+) + (S)-methylmalonate semialdehyde ⇌ NADH(2-) + CO(2) + propionyl-CoA(4-)  (intracellular)
   Genes: LMOSLCC2378_0393

10. R07601, EC 1.2.4.4
   2 H(+) + 4-methyl-2-oxopentanoate + Thiamine diphosphate ⇌ CO(2) + 3-Methyl-1-hydroxybutyl-TPP  (intracellular)
   Genes: LMOSLCC2378_1385 or LMOSLCC2378_1386

11. R07602, EC 1.2.4.4
   H(+) + [Dihydrolipoyllysine-residue (2-methylpropanoyl)transferase] S-(3-methylbutanoyl)dihydrolipoyllysine + Thiamine diphosphate ⇌ 3-Methyl-1-hydroxybutyl-TPP + Enzyme N6-(lipoyl)lysine  (intracellular)
   Genes: LMOSLCC2378_1385 or LMOSLCC2378_1386

12. L-leucine:NAD+ oxidoreductase (deaminating), EC 1.4.1.9
   H(+) + NADH(2-) + NH4(+) + 4-methyl-2-oxopentanoate ⇌ L-leucine zwitterion + H2O + NAD(+)  (intracellular)
   Genes: LMOSLCC2378_0996

13. L-Leucine:2-oxoglutarate aminotransferase, EC 2.6.1.42, 2.6.1.6, 2.6.1.67
   4-methyl-2-oxopentanoate + L-glutamate ⇌ L-leucine zwitterion + 2-oxoglutarate  (intracellular)
   Genes: LMOSLCC2378_0996

14. L-Valine:2-oxoglutarate aminotransferase, EC 2.6.1.42, 2.6.1.6
   3-methyl-2-oxobutanoate + L-glutamate ⇌ L-valine zwitterion + 2-oxoglutarate  (intracellular)
   Genes: LMOSLCC2378_0996

15. L-Isoleucine:2-oxoglutarate aminotransferase, EC 2.6.1.42, 2.6.1.67
   2-oxoglutarate + L-isoleucine zwitterion ⇌ (S)-3-methyl-2-oxovalerate + L-glutamate  (intracellular)
   Genes: LMOSLCC2378_0996

16. L-Isoleucine:oxygen oxidoreductase (deaminating), EC 1.4.3.2
   H2O + L-isoleucine zwitterion + dioxygen ⇌ NH4(+) + hydrogen peroxide + (S)-3-methyl-2-oxovalerate  (intracellular)
   Genes: LMOSLCC2378_0996

17. L-Valine:NAD+ oxidoreductase(deaminating), EC 1.4.1.23, 1.4.1.9
   H(+) + NADH(2-) + NH4(+) + 3-methyl-2-oxobutanoate ⇌ L-valine zwitterion + H2O + NAD(+)  (intracellular)
   Genes: LMOSLCC2378_0996

18. 2-methylpropanoyl-CoA:enzyme N6-(dihydrolipoyl)lysine S-(2-methylpropanoyl)transferase, EC 2.3.1.168
   dihydrolipoylprotein + isobutyryl-CoA ⇌ CoA + [Dihydrolipoyllysine-residue (2-methylpropanoyl)transferase] S-(2-methylpropanoyl)dihydrolipoyllysine  (intracellular)
   Genes: LMOSLCC2378_1387

19. 3-methylbutanoyl-CoA:enzyme N6-(dihydrolipoyl)lysine S-(3-methylbutanoyl)transferase, EC 2.3.1.168
   dihydrolipoylprotein + isovaleryl-CoA ⇌ CoA + [Dihydrolipoyllysine-residue (2-methylpropanoyl)transferase] S-(3-methylbutanoyl)dihydrolipoyllysine  (intracellular)
   Genes: LMOSLCC2378_1387